Pathway: Metabolic pathways - Scardovia inopinata (part 1 of 3)
KEGG pathway sij01100
Organism: Scardovia inopinata (Prokaryotes > Bacteria > Actinomycetota > Scardovia)
Genes are placed on KEGG's reference pathway by orthology. The organism may not use every step.
Class: Pathway map

[Fatty acid biosynthesis, elongation (module M00083, complete in this genome)]
(1) Acetyl-[acyl-carrier protein] + Malonyl-[acyl-carrier protein] <=> Acetoacetyl-[acp]. Acetyl-[acyl-carrier protein] + Malonyl-[acyl-carrier protein] <=> Acetoacetyl-[acp] + CO2 + Acyl-carrier protein (R04355, EC 2.3.1.-). Catalysed by fatty acid synthase, bacteria type: SCIP_0276.
(2) Acetoacetyl-[acp] <=> (3R)-3-Hydroxybutanoyl-[acyl-carrier protein]. (3R)-3-Hydroxybutanoyl-[acyl-carrier protein] + NADP+ <=> Acetoacetyl-[acp] + NADPH + H+ (R04533, EC 2.3.1.-). Catalysed by fatty acid synthase, bacteria type: SCIP_0276.
(3) (3R)-3-Hydroxybutanoyl-[acyl-carrier protein] <=> But-2-enoyl-[acyl-carrier protein]. (3R)-3-Hydroxybutanoyl-[acyl-carrier protein] <=> But-2-enoyl-[acyl-carrier protein] + H2O (R04428, EC 2.3.1.-). Catalysed by fatty acid synthase, bacteria type: SCIP_0276.
(4) But-2-enoyl-[acyl-carrier protein] <=> Butyryl-[acp]. Butyryl-[acp] + NAD+ <=> But-2-enoyl-[acyl-carrier protein] + NADH + H+ (R04429, EC 2.3.1.-). Catalysed by fatty acid synthase, bacteria type: SCIP_0276.
(5) Butyryl-[acp] + Malonyl-[acyl-carrier protein] <=> 3-Oxohexanoyl-[acp]. Butyryl-[acp] + Malonyl-[acyl-carrier protein] <=> 3-Oxohexanoyl-[acp] + CO2 + Acyl-carrier protein (R04952, EC 2.3.1.-). Catalysed by fatty acid synthase, bacteria type: SCIP_0276.
(6) 3-Oxohexanoyl-[acp] <=> (3R)-3-Hydroxyhexanoyl-[acyl-carrier protein]. (3R)-3-Hydroxyhexanoyl-[acyl-carrier protein] + NADP+ <=> 3-Oxohexanoyl-[acp] + NADPH + H+ (R04953, EC 2.3.1.-). Catalysed by fatty acid synthase, bacteria type: SCIP_0276.
(7) (3R)-3-Hydroxyhexanoyl-[acyl-carrier protein] <=> trans-Hex-2-enoyl-[acp]. (3R)-3-Hydroxyhexanoyl-[acyl-carrier protein] <=> trans-Hex-2-enoyl-[acp] + H2O (R04954, EC 2.3.1.-). Catalysed by fatty acid synthase, bacteria type: SCIP_0276.
(8) trans-Hex-2-enoyl-[acp] <=> Hexanoyl-[acp]. Hexanoyl-[acp] + NAD+ <=> trans-Hex-2-enoyl-[acp] + NADH + H+ (R04955, EC 2.3.1.-). Catalysed by fatty acid synthase, bacteria type: SCIP_0276.
(9) Hexanoyl-[acp] + Malonyl-[acyl-carrier protein] <=> 3-Oxooctanoyl-[acp]. Hexanoyl-[acp] + Malonyl-[acyl-carrier protein] <=> 3-Oxooctanoyl-[acp] + CO2 + Acyl-carrier protein (R04957, EC 2.3.1.-). Catalysed by fatty acid synthase, bacteria type: SCIP_0276.
(10) 3-Oxooctanoyl-[acp] <=> (3R)-3-Hydroxyoctanoyl-[acyl-carrier protein]. (3R)-3-Hydroxyoctanoyl-[acyl-carrier protein] + NADP+ <=> 3-Oxooctanoyl-[acp] + NADPH + H+ (R04536, EC 2.3.1.-). Catalysed by fatty acid synthase, bacteria type: SCIP_0276.
(11) (3R)-3-Hydroxyoctanoyl-[acyl-carrier protein] <=> trans-Oct-2-enoyl-[acp]. (3R)-3-Hydroxyoctanoyl-[acyl-carrier protein] <=> trans-Oct-2-enoyl-[acp] + H2O (R04537, EC 2.3.1.-). Catalysed by fatty acid synthase, bacteria type: SCIP_0276.
(12) trans-Oct-2-enoyl-[acp] <=> Octanoyl-[acp]. Octanoyl-[acp] + NAD+ <=> trans-Oct-2-enoyl-[acp] + NADH + H+ (R04958, EC 2.3.1.-). Catalysed by fatty acid synthase, bacteria type: SCIP_0276.
(13) Octanoyl-[acp] + Malonyl-[acyl-carrier protein] <=> 3-Oxodecanoyl-[acp]. Octanoyl-[acp] + Malonyl-[acyl-carrier protein] <=> 3-Oxodecanoyl-[acp] + CO2 + Acyl-carrier protein (R04960, EC 2.3.1.-). Catalysed by fatty acid synthase, bacteria type: SCIP_0276.
(14) 3-Oxodecanoyl-[acp] <=> (3R)-3-Hydroxydecanoyl-[acyl-carrier protein]. (3R)-3-Hydroxydecanoyl-[acyl-carrier protein] + NADP+ <=> 3-Oxodecanoyl-[acp] + NADPH (R04534, EC 2.3.1.-). Catalysed by fatty acid synthase, bacteria type: SCIP_0276.
(15) (3R)-3-Hydroxydecanoyl-[acyl-carrier protein] <=> trans-Dec-2-enoyl-[acp]. (3R)-3-Hydroxydecanoyl-[acyl-carrier protein] <=> trans-Dec-2-enoyl-[acp] + H2O (R04535, EC 2.3.1.-). Catalysed by fatty acid synthase, bacteria type: SCIP_0276.
(16) trans-Dec-2-enoyl-[acp] <=> Decanoyl-[acp]. Decanoyl-[acp] + NAD+ <=> trans-Dec-2-enoyl-[acp] + NADH + H+ (R04961, EC 2.3.1.-). Catalysed by fatty acid synthase, bacteria type: SCIP_0276.
(17) Decanoyl-[acp] + Malonyl-[acyl-carrier protein] <=> 3-Oxododecanoyl-[acp]. Decanoyl-[acp] + Malonyl-[acyl-carrier protein] <=> 3-Oxododecanoyl-[acp] + CO2 + Acyl-carrier protein (R04963, EC 2.3.1.-). Catalysed by fatty acid synthase, bacteria type: SCIP_0276.
(18) 3-Oxododecanoyl-[acp] <=> (3R)-3-Hydroxydodecanoyl-[acyl-carrier protein]. (3R)-3-Hydroxydodecanoyl-[acyl-carrier protein] + NADP+ <=> 3-Oxododecanoyl-[acp] + NADPH + H+ (R04964, EC 2.3.1.-). Catalysed by fatty acid synthase, bacteria type: SCIP_0276.
(19) (3R)-3-Hydroxydodecanoyl-[acyl-carrier protein] <=> trans-Dodec-2-enoyl-[acp]. (3R)-3-Hydroxydodecanoyl-[acyl-carrier protein] <=> trans-Dodec-2-enoyl-[acp] + H2O (R04965, EC 2.3.1.-). Catalysed by fatty acid synthase, bacteria type: SCIP_0276.
(20) trans-Dodec-2-enoyl-[acp] <=> Dodecanoyl-[acyl-carrier protein]. Dodecanoyl-[acyl-carrier protein] + NAD+ <=> trans-Dodec-2-enoyl-[acp] + NADH + H+ (R04724, EC 2.3.1.-). Catalysed by fatty acid synthase, bacteria type: SCIP_0276.
(21) Dodecanoyl-[acyl-carrier protein] + Malonyl-[acyl-carrier protein] <=> 3-Oxotetradecanoyl-[acp]. Dodecanoyl-[acyl-carrier protein] + Malonyl-[acyl-carrier protein] <=> 3-Oxotetradecanoyl-[acp] + CO2 + Acyl-carrier protein (R04726, EC 2.3.1.-). Catalysed by fatty acid synthase, bacteria type: SCIP_0276.
(22) 3-Oxotetradecanoyl-[acp] <=> (3R)-3-Hydroxytetradecanoyl-[acyl-carrier protein]. (3R)-3-Hydroxytetradecanoyl-[acyl-carrier protein] + NADP+ <=> 3-Oxotetradecanoyl-[acp] + NADPH + H+ (R04566, EC 2.3.1.-). Catalysed by fatty acid synthase, bacteria type: SCIP_0276.
(23) (3R)-3-Hydroxytetradecanoyl-[acyl-carrier protein] <=> trans-Tetradec-2-enoyl-[acp]. (3R)-3-Hydroxytetradecanoyl-[acyl-carrier protein] <=> trans-Tetradec-2-enoyl-[acp] + H2O (R04568, EC 2.3.1.-). Catalysed by fatty acid synthase, bacteria type: SCIP_0276.
(24) trans-Tetradec-2-enoyl-[acp] <=> Tetradecanoyl-[acp]. Tetradecanoyl-[acp] + NAD+ <=> trans-Tetradec-2-enoyl-[acp] + NADH + H+ (R04966, EC 2.3.1.-). Catalysed by fatty acid synthase, bacteria type: SCIP_0276.
(25) Tetradecanoyl-[acp] + Malonyl-[acyl-carrier protein] <=> 3-Oxohexadecanoyl-[acp]. Tetradecanoyl-[acp] + Malonyl-[acyl-carrier protein] <=> 3-Oxohexadecanoyl-[acp] + CO2 + Acyl-carrier protein (R04968, EC 2.3.1.-). Catalysed by fatty acid synthase, bacteria type: SCIP_0276.
(26) 3-Oxohexadecanoyl-[acp] <=> (3R)-3-Hydroxypalmitoyl-[acyl-carrier protein]. (3R)-3-Hydroxypalmitoyl-[acyl-carrier protein] + NADP+ <=> 3-Oxohexadecanoyl-[acp] + NADPH + H+ (R04543, EC 2.3.1.-). Catalysed by fatty acid synthase, bacteria type: SCIP_0276.
(27) (3R)-3-Hydroxypalmitoyl-[acyl-carrier protein] <=> trans-Hexadec-2-enoyl-[acp]. (3R)-3-Hydroxypalmitoyl-[acyl-carrier protein] <=> trans-Hexadec-2-enoyl-[acp] + H2O (R04544, EC 2.3.1.-). Catalysed by fatty acid synthase, bacteria type: SCIP_0276.
(28) trans-Hexadec-2-enoyl-[acp] <=> Hexadecanoyl-[acp]. Hexadecanoyl-[acp] + NAD+ <=> trans-Hexadec-2-enoyl-[acp] + NADH + H+ (R04969, EC 2.3.1.-). Catalysed by fatty acid synthase, bacteria type: SCIP_0276.

[Pentose phosphate pathway (Pentose phosphate cycle) (module M00004, complete in this genome)]
(1) beta-D-Glucose 6-phosphate <=> D-Glucono-1,5-lactone 6-phosphate. beta-D-Glucose 6-phosphate + NADP+ <=> D-Glucono-1,5-lactone 6-phosphate + NADPH + H+ (R02736, EC 1.1.1.363, 1.1.1.49). Catalysed by glucose-6-phosphate 1-dehydrogenase: SCIP_0046. Alternatively: beta-D-Glucose 6-phosphate + NAD+ <=> D-Glucono-1,5-lactone 6-phosphate + NADH + H+ (R10907, EC 1.1.1.363). Catalysed by glucose-6-phosphate 1-dehydrogenase: SCIP_0046.
(2) D-Glucono-1,5-lactone 6-phosphate <=> 6-Phospho-D-gluconate. D-Glucono-1,5-lactone 6-phosphate + H2O <=> 6-Phospho-D-gluconate (R02035, EC 3.1.1.31). Catalysed by 6-phosphogluconolactonase: SCIP_0044.
(3) 6-Phospho-D-gluconate <=> D-Ribulose 5-phosphate. 6-Phospho-D-gluconate + NADP+ <=> D-Ribulose 5-phosphate + CO2 + NADPH + H+ (R01528, EC 1.1.1.44). Catalysed by 6-phosphogluconate dehydrogenase: SCIP_0041. Alternatively: 6-Phospho-D-gluconate + NAD+ <=> D-Ribulose 5-phosphate + CO2 + NADH + H+ (R10221, EC 1.1.1.343). Catalysed by 6-phosphogluconate dehydrogenase: SCIP_0041.
(4) D-Ribulose 5-phosphate <=> D-Xylulose 5-phosphate (R01529, EC 5.1.3.1). Catalysed by ribulose-phosphate 3-epimerase: SCIP_0710.
(5) From the product of step 3: D-Ribulose 5-phosphate <=> D-Ribose 5-phosphate. D-Ribose 5-phosphate <=> D-Ribulose 5-phosphate (R01056, EC 5.3.1.6). Catalysed by ribose 5-phosphate isomerase A: SCIP_1017.
(6) D-Ribose 5-phosphate + D-Xylulose 5-phosphate <=> Sedoheptulose 7-phosphate + D-Glyceraldehyde 3-phosphate. Sedoheptulose 7-phosphate + D-Glyceraldehyde 3-phosphate <=> D-Ribose 5-phosphate + D-Xylulose 5-phosphate (R01641, EC 2.2.1.1). Catalysed by transketolase: SCIP_0664.
(7) Sedoheptulose 7-phosphate + D-Glyceraldehyde 3-phosphate <=> D-Erythrose 4-phosphate + D-Fructose 6-phosphate (R08575, EC 2.2.1.2). Catalysed by transaldolase: SCIP_0663.
(8) D-Erythrose 4-phosphate + D-Xylulose 5-phosphate <=> D-Fructose 6-phosphate + D-Glyceraldehyde 3-phosphate. D-Fructose 6-phosphate + D-Glyceraldehyde 3-phosphate <=> D-Erythrose 4-phosphate + D-Xylulose 5-phosphate (R01067, EC 2.2.1.1). Catalysed by transketolase: SCIP_0664.
(9) D-Fructose 6-phosphate <=> alpha-D-Glucose 6-phosphate. alpha-D-Glucose 6-phosphate <=> D-Fructose 6-phosphate (R13199, EC 5.3.1.9). Catalysed by glucose-6-phosphate isomerase: SCIP_1273.
(10) alpha-D-Glucose 6-phosphate <=> beta-D-Glucose 6-phosphate (R02739, EC 5.3.1.9). Catalysed by glucose-6-phosphate isomerase: SCIP_1273.

[De novo purine biosynthesis, PRPP + glutamine => IMP (module M00048, complete in this genome)]
(1) 5-Phospho-alpha-D-ribose 1-diphosphate + L-Glutamine <=> 5-Phosphoribosylamine. 5-Phosphoribosylamine + Diphosphate + L-Glutamate <=> L-Glutamine + 5-Phospho-alpha-D-ribose 1-diphosphate + H2O (R01072, EC 2.4.2.14). Catalysed by amidophosphoribosyltransferase: SCIP_0907.
(2) 5-Phosphoribosylamine <=> 5'-Phosphoribosylglycinamide. ATP + 5-Phosphoribosylamine + Glycine <=> ADP + Orthophosphate + 5'-Phosphoribosylglycinamide (R04144, EC 6.3.4.13). Catalysed by phosphoribosylamine---glycine ligase: SCIP_0909.
(3) 5'-Phosphoribosylglycinamide <=> 5'-Phosphoribosyl-N-formylglycinamide. Formate + ATP + 5'-Phosphoribosylglycinamide <=> ADP + Orthophosphate + 5'-Phosphoribosyl-N-formylglycinamide (R06974, EC 6.3.1.21). Catalysed by phosphoribosylglycinamide formyltransferase 2: SCIP_0904.
(4) 5'-Phosphoribosyl-N-formylglycinamide <=> 2-(Formamido)-N1-(5'-phosphoribosyl)acetamidine. ATP + 5'-Phosphoribosyl-N-formylglycinamide + L-Glutamine + H2O <=> ADP + Orthophosphate + 2-(Formamido)-N1-(5'-phosphoribosyl)acetamidine + L-Glutamate (R04463, EC 6.3.5.3). Catalysed by phosphoribosylformylglycinamidine synthase: SCIP_0906.
(5) 2-(Formamido)-N1-(5'-phosphoribosyl)acetamidine <=> Aminoimidazole ribotide. ATP + 2-(Formamido)-N1-(5'-phosphoribosyl)acetamidine <=> ADP + Orthophosphate + Aminoimidazole ribotide (R04208, EC 6.3.3.1). Catalysed by phosphoribosylformylglycinamidine cyclo-ligase: SCIP_0908.
(6) Aminoimidazole ribotide <=> 5-Carboxyamino-1-(5-phospho-D-ribosyl)imidazole. ATP + Aminoimidazole ribotide + HCO3- <=> ADP + Orthophosphate + 5-Carboxyamino-1-(5-phospho-D-ribosyl)imidazole (R07404, EC 6.3.4.18). Catalysed by 5-(carboxyamino)imidazole ribonucleotide synthase: SCIP_0914.
(7) 5-Carboxyamino-1-(5-phospho-D-ribosyl)imidazole <=> 1-(5-Phospho-D-ribosyl)-5-amino-4-imidazolecarboxylate (R07405, EC 5.4.99.18). Catalysed by 5-(carboxyamino)imidazole ribonucleotide mutase: SCIP_0915.
(8) 1-(5-Phospho-D-ribosyl)-5-amino-4-imidazolecarboxylate <=> 1-(5'-Phosphoribosyl)-5-amino-4-(N-succinocarboxamide)-imidazole. ATP + 1-(5-Phospho-D-ribosyl)-5-amino-4-imidazolecarboxylate + L-Aspartate <=> ADP + Orthophosphate + 1-(5'-Phosphoribosyl)-5-amino-4-(N-succinocarboxamide)-imidazole (R04591, EC 6.3.2.6). Catalysed by phosphoribosylaminoimidazole-succinocarboxamide synthase: SCIP_0905.
(9) 1-(5'-Phosphoribosyl)-5-amino-4-(N-succinocarboxamide)-imidazole <=> 1-(5'-Phosphoribosyl)-5-amino-4-imidazolecarboxamide. 1-(5'-Phosphoribosyl)-5-amino-4-(N-succinocarboxamide)-imidazole <=> Fumarate + 1-(5'-Phosphoribosyl)-5-amino-4-imidazolecarboxamide (R04559, EC 4.3.2.2). Catalysed by adenylosuccinate lyase: SCIP_1012.
(10) 1-(5'-Phosphoribosyl)-5-amino-4-imidazolecarboxamide <=> 1-(5'-Phosphoribosyl)-5-formamido-4-imidazolecarboxamide. 10-Formyltetrahydrofolate + 1-(5'-Phosphoribosyl)-5-amino-4-imidazolecarboxamide <=> Tetrahydrofolate + 1-(5'-Phosphoribosyl)-5-formamido-4-imidazolecarboxamide (R04560, EC 2.1.2.3). Catalysed by phosphoribosylaminoimidazolecarboxamide formyltransferase / IMP cyclohydrolase: SCIP_0680.
(11) 1-(5'-Phosphoribosyl)-5-formamido-4-imidazolecarboxamide <=> IMP. IMP + H2O <=> 1-(5'-Phosphoribosyl)-5-formamido-4-imidazolecarboxamide (R01127, EC 3.5.4.10). Catalysed by phosphoribosylaminoimidazolecarboxamide formyltransferase / IMP cyclohydrolase: SCIP_0680.

[Lysine biosynthesis, acetyl-DAP pathway, aspartate => lysine (module M00525, complete in this genome)]
(1) L-Aspartate <=> 4-Phospho-L-aspartate. ATP + L-Aspartate <=> ADP + 4-Phospho-L-aspartate (R00480, EC 2.7.2.4). Catalysed by aspartate kinase: SCIP_1312.
(2) 4-Phospho-L-aspartate <=> L-Aspartate 4-semialdehyde. L-Aspartate 4-semialdehyde + Orthophosphate + NADP+ <=> 4-Phospho-L-aspartate + NADPH + H+ (R02291, EC 1.2.1.11). Catalysed by aspartate-semialdehyde dehydrogenase: SCIP_1310.
(3) L-Aspartate 4-semialdehyde <=> (2S,4S)-4-Hydroxy-2,3,4,5-tetrahydrodipicolinate. L-Aspartate 4-semialdehyde + Pyruvate <=> (2S,4S)-4-Hydroxy-2,3,4,5-tetrahydrodipicolinate + H2O (R10147, EC 4.3.3.7). Catalysed by 4-hydroxy-tetrahydrodipicolinate synthase: SCIP_0836.
(4) (2S,4S)-4-Hydroxy-2,3,4,5-tetrahydrodipicolinate <=> 2,3,4,5-Tetrahydrodipicolinate. 2,3,4,5-Tetrahydrodipicolinate + NAD+ + H2O <=> (2S,4S)-4-Hydroxy-2,3,4,5-tetrahydrodipicolinate + NADH + H+ (R04198, EC 1.17.1.8). Catalysed by 4-hydroxy-tetrahydrodipicolinate reductase: SCIP_0835. Alternatively: 2,3,4,5-Tetrahydrodipicolinate + NADP+ + H2O <=> (2S,4S)-4-Hydroxy-2,3,4,5-tetrahydrodipicolinate + NADPH + H+ (R04199, EC 1.17.1.8). Catalysed by 4-hydroxy-tetrahydrodipicolinate reductase: SCIP_0835.
(5) 2,3,4,5-Tetrahydrodipicolinate <=> N-Acetyl-L-2-amino-6-oxopimelate. 2,3,4,5-Tetrahydrodipicolinate + Acetyl-CoA + H2O <=> N-Acetyl-L-2-amino-6-oxopimelate + CoA (R04364, EC 2.3.1.89). Catalysed by tetrahydrodipicolinate N-acetyltransferase: SCIP_0838.
(6) N-Acetyl-L-2-amino-6-oxopimelate <=> N6-Acetyl-LL-2,6-diaminoheptanedioate. N6-Acetyl-LL-2,6-diaminoheptanedioate + 2-Oxoglutarate <=> N-Acetyl-L-2-amino-6-oxopimelate + L-Glutamate (R04467, EC 2.6.1.-). Catalysed by aminotransferase: SCIP_0834.
(7) N6-Acetyl-LL-2,6-diaminoheptanedioate <=> LL-2,6-Diaminoheptanedioate. N6-Acetyl-LL-2,6-diaminoheptanedioate + H2O <=> Acetate + LL-2,6-Diaminoheptanedioate (R02733, EC 3.5.1.47). Catalysed by N-acetyldiaminopimelate deacetylase: SCIP_0837.
(8) LL-2,6-Diaminoheptanedioate <=> meso-2,6-Diaminoheptanedioate (R02735, EC 5.1.1.7). Catalysed by diaminopimelate epimerase: SCIP_0840.
(9) meso-2,6-Diaminoheptanedioate <=> L-Lysine. meso-2,6-Diaminoheptanedioate <=> L-Lysine + CO2 (R00451, EC 4.1.1.20). Catalysed by diaminopimelate decarboxylase: SCIP_0839.

[De novo pyrimidine biosynthesis, glutamine (+ PRPP) => UMP (module M00051, complete in this genome)]
(1) L-Glutamine <=> Carbamoyl phosphate. 2 ATP + L-Glutamine + HCO3- + H2O <=> 2 ADP + Orthophosphate + L-Glutamate + Carbamoyl phosphate (R00575, EC 6.3.5.5). Catalysed by carbamoyl-phosphate synthase large subunit: SCIP_0737; carbamoyl-phosphate synthase small subunit: SCIP_0738.
(2) Carbamoyl phosphate <=> N-Carbamoyl-L-aspartate. Carbamoyl phosphate + L-Aspartate <=> Orthophosphate + N-Carbamoyl-L-aspartate (R01397, EC 2.1.3.2). Catalysed by aspartate carbamoyltransferase catalytic subunit: SCIP_0646; aspartate carbamoyltransferase regulatory subunit: SCIP_0647.
(3) N-Carbamoyl-L-aspartate <=> (S)-Dihydroorotate. (S)-Dihydroorotate + H2O <=> N-Carbamoyl-L-aspartate (R01993, EC 3.5.2.3). Catalysed by dihydroorotase: SCIP_0648.
(4) (S)-Dihydroorotate <=> Orotate. (S)-Dihydroorotate + Quinone <=> Orotate + Hydroquinone (R01868, EC 1.3.5.2). Catalysed by dihydroorotate dehydrogenase: SCIP_1083. Alternatively: (S)-Dihydroorotate + NAD+ <=> Orotate + H+ + NADH (R01869, EC 1.3.1.14). Catalysed by dihydroorotate dehydrogenase electron transfer subunit: SCIP_0650; dihydroorotate dehydrogenase (NAD+) catalytic subunit: SCIP_0651.
(5) Orotate + 5-Phospho-alpha-D-ribose 1-diphosphate <=> Orotidine 5'-phosphate. Orotidine 5'-phosphate + Diphosphate <=> Orotate + 5-Phospho-alpha-D-ribose 1-diphosphate (R01870, EC 2.4.2.10). Catalysed by orotate phosphoribosyltransferase: SCIP_0652.
(6) Orotidine 5'-phosphate <=> UMP. Orotidine 5'-phosphate <=> UMP + CO2 (R00965, EC 4.1.1.23). Catalysed by orotidine-5'-phosphate decarboxylase: SCIP_0289, SCIP_0649.

[UDP-MurNAc biosynthesis, Fru-6P => UDP-MurNAc (module M00995, complete in this genome)]
(1) D-Fructose 6-phosphate <=> D-Glucosamine 6-phosphate. L-Glutamine + D-Fructose 6-phosphate <=> L-Glutamate + D-Glucosamine 6-phosphate (R00768, EC 2.6.1.16). Catalysed by glutamine---fructose-6-phosphate transaminase (isomerizing): SCIP_0472.
(2) D-Glucosamine 6-phosphate <=> alpha-D-Glucosamine 1-phosphate. alpha-D-Glucosamine 1-phosphate <=> D-Glucosamine 6-phosphate (R02060, EC 5.4.2.10). Catalysed by phosphoglucosamine mutase: SCIP_0302.
(3) alpha-D-Glucosamine 1-phosphate <=> N-Acetyl-alpha-D-glucosamine 1-phosphate. Acetyl-CoA + alpha-D-Glucosamine 1-phosphate <=> CoA + N-Acetyl-alpha-D-glucosamine 1-phosphate (R05332, EC 2.3.1.157). Catalysed by bifunctional UDP-N-acetylglucosamine pyrophosphorylase / glucosamine-1-phosphate N-acetyltransferase: SCIP_0949.
(4) N-Acetyl-alpha-D-glucosamine 1-phosphate <=> UDP-N-acetyl-alpha-D-glucosamine. UTP + N-Acetyl-alpha-D-glucosamine 1-phosphate <=> Diphosphate + UDP-N-acetyl-alpha-D-glucosamine (R00416, EC 2.7.7.23). Catalysed by bifunctional UDP-N-acetylglucosamine pyrophosphorylase / glucosamine-1-phosphate N-acetyltransferase: SCIP_0949.
(5) UDP-N-acetyl-alpha-D-glucosamine <=> UDP-N-acetyl-3-(1-carboxyvinyl)-D-glucosamine. Phosphoenolpyruvate + UDP-N-acetyl-alpha-D-glucosamine <=> UDP-N-acetyl-3-(1-carboxyvinyl)-D-glucosamine + Orthophosphate (R00660, EC 2.5.1.7). Catalysed by UDP-N-acetylglucosamine 1-carboxyvinyltransferase: SCIP_1142.
(6) UDP-N-acetyl-3-(1-carboxyvinyl)-D-glucosamine <=> UDP-N-acetylmuramate. UDP-N-acetylmuramate + NAD+ <=> UDP-N-acetyl-3-(1-carboxyvinyl)-D-glucosamine + NADH + H+ (R03191, EC 1.3.1.98). Catalysed by UDP-N-acetylmuramate dehydrogenase: SCIP_0268. Alternatively: UDP-N-acetylmuramate + NADP+ <=> UDP-N-acetyl-3-(1-carboxyvinyl)-D-glucosamine + NADPH + H+ (R03192, EC 1.3.1.98). Catalysed by UDP-N-acetylmuramate dehydrogenase: SCIP_0268.

[Glycolysis, core module involving three-carbon compounds (module M00002, complete in this genome)]
(1) Glycerone phosphate <=> D-Glyceraldehyde 3-phosphate. D-Glyceraldehyde 3-phosphate <=> Glycerone phosphate (R01015, EC 5.3.1.1). Catalysed by triosephosphate isomerase (TIM): SCIP_0661.
(2) D-Glyceraldehyde 3-phosphate <=> 3-Phospho-D-glyceroyl phosphate. D-Glyceraldehyde 3-phosphate + Orthophosphate + NAD+ <=> 3-Phospho-D-glyceroyl phosphate + NADH + H+ (R01061, EC 1.2.1.12). Catalysed by glyceraldehyde 3-phosphate dehydrogenase (phosphorylating): SCIP_0858.
(3) 3-Phospho-D-glyceroyl phosphate <=> 3-Phospho-D-glycerate. ATP + 3-Phospho-D-glycerate <=> ADP + 3-Phospho-D-glyceroyl phosphate (R01512, EC 2.7.2.3). Catalysed by phosphoglycerate kinase: SCIP_0660.
(4) 3-Phospho-D-glycerate <=> 2-Phospho-D-glycerate. 2-Phospho-D-glycerate <=> 3-Phospho-D-glycerate (R01518, EC 5.4.2.11). Catalysed by 2,3-bisphosphoglycerate-dependent phosphoglycerate mutase: SCIP_0402.
(5) 2-Phospho-D-glycerate <=> Phosphoenolpyruvate. 2-Phospho-D-glycerate <=> Phosphoenolpyruvate + H2O (R00658, EC 4.2.1.11). Catalysed by enolase 1/2/3: SCIP_0508.
(6) Phosphoenolpyruvate <=> Pyruvate. ATP + Pyruvate <=> ADP + Phosphoenolpyruvate (R00200, EC 2.7.1.40). Catalysed by pyruvate kinase: SCIP_0545.

[Threonine biosynthesis, aspartate => homoserine => threonine (module M00018, complete in this genome)]
(1) L-Aspartate <=> 4-Phospho-L-aspartate. Reaction R00480 (SCIP_1312), as in step 1 of module M00525.
(2) 4-Phospho-L-aspartate <=> L-Aspartate 4-semialdehyde. Reaction R02291 (SCIP_1310), as in step 2 of module M00525.
(3) L-Aspartate 4-semialdehyde <=> L-Homoserine. L-Homoserine + NAD+ <=> L-Aspartate 4-semialdehyde + NADH + H+ (R01773, EC 1.1.1.3). Catalysed by homoserine dehydrogenase: SCIP_1283. Alternatively: L-Homoserine + NADP+ <=> L-Aspartate 4-semialdehyde + NADPH + H+ (R01775, EC 1.1.1.3). Catalysed by homoserine dehydrogenase: SCIP_1283.
(4) L-Homoserine <=> O-Phospho-L-homoserine. ATP + L-Homoserine <=> ADP + O-Phospho-L-homoserine (R01771, EC 2.7.1.39). Catalysed by homoserine kinase: SCIP_1282.
(5) O-Phospho-L-homoserine <=> L-Threonine. O-Phospho-L-homoserine + H2O <=> L-Threonine + Orthophosphate (R01466, EC 4.2.3.1). Catalysed by threonine synthase: SCIP_0953.

[UDP-Glc biosynthesis, Glc => UDP-Glc (module M00549, complete in this genome)]
(1) alpha-D-Glucose <=> alpha-D-Glucose 6-phosphate. ATP + alpha-D-Glucose <=> ADP + alpha-D-Glucose 6-phosphate (R01786, EC 2.7.1.2). Catalysed by glucokinase: SCIP_0769. Alternatively: Polyphosphate + alpha-D-Glucose <=> Polyphosphate + alpha-D-Glucose 6-phosphate (R02189, EC 2.7.1.63). Catalysed by polyphosphate glucokinase: SCIP_0483.
(2) alpha-D-Glucose 6-phosphate <=> D-Glucose 1-phosphate. D-Glucose 1-phosphate <=> alpha-D-Glucose 6-phosphate (R00959, EC 5.4.2.2). Catalysed by phosphoglucomutase: SCIP_0358.
(3) D-Glucose 1-phosphate <=> UDP-glucose. UTP + D-Glucose 1-phosphate <=> Diphosphate + UDP-glucose (R00289, EC 2.7.7.9). Catalysed by UTP--glucose-1-phosphate uridylyltransferase: SCIP_0699.

[Galactose degradation, Leloir pathway, galactose => alpha-D-glucose-1P (module M00632, complete in this genome)]
(1) D-Galactose <=> alpha-D-Galactose (R10619, EC 5.1.3.3). Catalysed by aldose 1-epimerase: SCIP_0859.
(2) alpha-D-Galactose <=> alpha-D-Galactose 1-phosphate. ATP + alpha-D-Galactose <=> ADP + alpha-D-Galactose 1-phosphate (R01092, EC 2.7.1.6). Catalysed by galactokinase: SCIP_1026.
(3) alpha-D-Galactose 1-phosphate + UDP-glucose <=> UDP-alpha-D-galactose + D-Glucose 1-phosphate. UDP-glucose + alpha-D-Galactose 1-phosphate <=> D-Glucose 1-phosphate + UDP-alpha-D-galactose (R00955, EC 2.7.7.12). Catalysed by UDPglucose--hexose-1-phosphate uridylyltransferase: SCIP_1027.
(4) UDP-alpha-D-galactose <=> UDP-glucose. UDP-glucose <=> UDP-alpha-D-galactose (R00291, EC 5.1.3.2). Catalysed by UDP-glucose 4-epimerase: SCIP_0413.

[Thiamine salvage pathway, HMP/HET => TMP (module M00899, complete in this genome)]
(1) 5-(2-Hydroxyethyl)-4-methylthiazole <=> 4-Methyl-5-(2-phosphooxyethyl)thiazole. ATP + 5-(2-Hydroxyethyl)-4-methylthiazole <=> ADP + 4-Methyl-5-(2-phosphooxyethyl)thiazole (R04448, EC 2.7.1.50). Catalysed by hydroxyethylthiazole kinase: SCIP_1234.
(2) New starting compound: 4-Amino-5-hydroxymethyl-2-methylpyrimidine <=> 4-Amino-2-methyl-5-(phosphooxymethyl)pyrimidine. ATP + 4-Amino-5-hydroxymethyl-2-methylpyrimidine <=> ADP + 4-Amino-2-methyl-5-(phosphooxymethyl)pyrimidine (R03471, EC 2.7.1.49). Catalysed by hydroxymethylpyrimidine/phosphomethylpyrimidine kinase: SCIP_1235.
(3) 4-Amino-2-methyl-5-(phosphooxymethyl)pyrimidine <=> 4-Amino-5-hydroxymethyl-2-methylpyrimidine diphosphate. ATP + 4-Amino-2-methyl-5-(phosphooxymethyl)pyrimidine <=> ADP + 4-Amino-5-hydroxymethyl-2-methylpyrimidine diphosphate (R04509, EC 2.7.4.7). Catalysed by hydroxymethylpyrimidine/phosphomethylpyrimidine kinase: SCIP_1235.
(4) 4-Amino-5-hydroxymethyl-2-methylpyrimidine diphosphate + 4-Methyl-5-(2-phosphooxyethyl)thiazole <=> Thiamin monophosphate. 4-Amino-5-hydroxymethyl-2-methylpyrimidine diphosphate + 4-Methyl-5-(2-phosphooxyethyl)thiazole <=> Diphosphate + Thiamin monophosphate (R03223, EC 2.5.1.3). Catalysed by thiamine-phosphate pyrophosphorylase: SCIP_1236.

[Arginine biosynthesis, ornithine => arginine (module M00844, complete in this genome)]
(1) Carbamoyl phosphate + L-Ornithine <=> L-Citrulline. Carbamoyl phosphate + L-Ornithine <=> Orthophosphate + L-Citrulline (R01398, EC 2.1.3.3). Catalysed by ornithine carbamoyltransferase: SCIP_1085.
(2) L-Citrulline + L-Aspartate <=> N-(L-Arginino)succinate. ATP + L-Citrulline + L-Aspartate <=> AMP + Diphosphate + N-(L-Arginino)succinate (R01954, EC 6.3.4.5). Catalysed by argininosuccinate synthase: SCIP_0962.
(3) N-(L-Arginino)succinate <=> L-Arginine + Fumarate. N-(L-Arginino)succinate <=> Fumarate + L-Arginine (R01086, EC 4.3.2.1). Catalysed by argininosuccinate lyase: SCIP_0961.

[Cysteine biosynthesis, serine => cysteine (module M00021, complete in this genome)]
(1) L-Serine <=> O-Acetyl-L-serine. L-Serine + Acetyl-CoA <=> O-Acetyl-L-serine + CoA (R00586, EC 2.3.1.30). Catalysed by serine O-acetyltransferase: SCIP_1405.
(2) O-Acetyl-L-serine + Hydrogen sulfide <=> L-Cysteine. O-Acetyl-L-serine + Hydrogen sulfide <=> L-Cysteine + Acetate (R00897, EC 2.5.1.47). Catalysed by cysteine synthase: SCIP_1406.

[Phosphate acetyltransferase-acetate kinase pathway, acetyl-CoA => acetate (module M00579, complete in this genome)]
(1) Acetyl-CoA <=> Acetyl phosphate. Acetyl-CoA + Orthophosphate <=> CoA + Acetyl phosphate (R00230, EC 2.3.1.8). Catalysed by phosphate acetyltransferase: SCIP_0555.
(2) Acetyl phosphate <=> Acetate. ATP + Acetate <=> ADP + Acetyl phosphate (R00315, EC 2.7.2.1). Catalysed by acetate kinase: SCIP_0554.

[Glycogen degradation, glycogen => glucose-6P (module M00855, complete in this genome)]
(1) Starch <=> D-Glucose 1-phosphate. Starch + Orthophosphate <=> Amylose + D-Glucose 1-phosphate (R02111, EC 2.4.1.1). Catalysed by glycogen phosphorylase: SCIP_1403; 4-alpha-glucanotransferase: SCIP_0186; pullulanase: SCIP_0232, SCIP_1279.
(2) D-Glucose 1-phosphate <=> D-Glucose 6-phosphate (R08639, EC 5.4.2.2). Catalysed by phosphoglucomutase: SCIP_0358.

[Tetrahydrofolate biosynthesis, GTP => THF (module M00126, partly present)]
(1) GTP <=> Formamidopyrimidine nucleoside triphosphate. GTP + H2O <=> Formamidopyrimidine nucleoside triphosphate (R00428, EC 3.5.4.16). Catalysed by GTP cyclohydrolase IA: SCIP_0421.
(2) Formamidopyrimidine nucleoside triphosphate <=> 2,5-Diaminopyrimidine nucleoside triphosphate. Formamidopyrimidine nucleoside triphosphate + H2O <=> 2,5-Diaminopyrimidine nucleoside triphosphate + Formate (R05046, EC 3.5.4.16). Catalysed by GTP cyclohydrolase IA: SCIP_0421.
(3) 2,5-Diaminopyrimidine nucleoside triphosphate <=> 2,5-Diamino-6-(5'-triphosphoryl-3',4'-trihydroxy-2'-oxopentyl)-amino-4-oxopyrimidine (R05048, EC 3.5.4.16). Catalysed by GTP cyclohydrolase IA: SCIP_0421.
(4) 2,5-Diamino-6-(5'-triphosphoryl-3',4'-trihydroxy-2'-oxopentyl)-amino-4-oxopyrimidine <=> 7,8-Dihydroneopterin 3'-triphosphate. 7,8-Dihydroneopterin 3'-triphosphate + H2O <=> 2,5-Diamino-6-(5'-triphosphoryl-3',4'-trihydroxy-2'-oxopentyl)-amino-4-oxopyrimidine (R04639, EC 3.5.4.16). Catalysed by GTP cyclohydrolase IA: SCIP_0421.
(5) 7,8-Dihydroneopterin 3'-triphosphate <=> Dihydroneopterin phosphate. Reaction R04638. No gene is listed for this step.
(6) Dihydroneopterin phosphate <=> 7,8-Dihydroneopterin. Reaction R04621. No gene is listed for this step.
(7) 7,8-Dihydroneopterin <=> 6-(Hydroxymethyl)-7,8-dihydropterin. 7,8-Dihydroneopterin <=> Glycolaldehyde + 6-(Hydroxymethyl)-7,8-dihydropterin (R03504, EC 4.1.2.25). Catalysed by dihydroneopterin aldolase / 2-amino-4-hydroxy-6-hydroxymethyldihydropteridine diphosphokinase: SCIP_0423.
(8) 6-(Hydroxymethyl)-7,8-dihydropterin <=> 6-Hydroxymethyl-7,8-dihydropterin diphosphate. ATP + 6-(Hydroxymethyl)-7,8-dihydropterin <=> AMP + 6-Hydroxymethyl-7,8-dihydropterin diphosphate (R03503, EC 2.7.6.3). Catalysed by dihydroneopterin aldolase / 2-amino-4-hydroxy-6-hydroxymethyldihydropteridine diphosphokinase: SCIP_0423.
(9) From the product of step 7: 6-(Hydroxymethyl)-7,8-dihydropterin <=> Dihydropteroate. 6-(Hydroxymethyl)-7,8-dihydropterin + 4-Aminobenzoate <=> Dihydropteroate + H2O (R03066, EC 2.5.1.15). Catalysed by dihydropteroate synthase: SCIP_0422.
(10) From the product of step 8: 6-Hydroxymethyl-7,8-dihydropterin diphosphate <=> Dihydropteroate. 6-Hydroxymethyl-7,8-dihydropterin diphosphate + 4-Aminobenzoate <=> Diphosphate + Dihydropteroate (R03067, EC 2.5.1.15). Catalysed by dihydropteroate synthase: SCIP_0422.
(11) Dihydropteroate <=> Dihydrofolate. ATP + Dihydropteroate + L-Glutamate <=> ADP + Orthophosphate + Dihydrofolate (R02237, EC 6.3.2.12, 6.3.2.17). Catalysed by dihydrofolate synthase / folylpolyglutamate synthase: SCIP_0869.
(12) Dihydrofolate <=> Tetrahydrofolate. Tetrahydrofolate + NAD+ <=> Dihydrofolate + NADH + H+ (R00936, EC 1.5.1.3). Catalysed by dihydrofolate reductase: SCIP_0411. Alternatively: Tetrahydrofolate + NADP+ <=> Dihydrofolate + NADPH + H+ (R00939, EC 1.5.1.3). Catalysed by dihydrofolate reductase: SCIP_0411.

[Reductive pentose phosphate cycle (Calvin cycle) (module M00165, partly present)]
(1) CO2 + D-Ribulose 1,5-bisphosphate <=> 3-Phospho-D-glycerate. Reaction R00024. No gene is listed for this step.
(2) 3-Phospho-D-glycerate <=> 3-Phospho-D-glyceroyl phosphate. Reaction R01512 (SCIP_0660), as in step 3 of module M00002.
(3) 3-Phospho-D-glyceroyl phosphate <=> D-Glyceraldehyde 3-phosphate. Reaction R01061 (SCIP_0858), as in step 2 of module M00002.
(4) D-Glyceraldehyde 3-phosphate <=> Glycerone phosphate. Reaction R01015 (SCIP_0661), as in step 1 of module M00002.
(5) D-Glyceraldehyde 3-phosphate + Glycerone phosphate <=> D-Fructose 1,6-bisphosphate. D-Fructose 1,6-bisphosphate <=> Glycerone phosphate + D-Glyceraldehyde 3-phosphate (R01068, EC 4.1.2.13). Catalysed by fructose-bisphosphate aldolase, class II: SCIP_1360.
(6) D-Fructose 1,6-bisphosphate <=> D-Fructose 6-phosphate. Reaction R00762. No gene is listed for this step.
(7) D-Fructose 6-phosphate + D-Glyceraldehyde 3-phosphate <=> D-Erythrose 4-phosphate + D-Xylulose 5-phosphate. Reaction R01067 (SCIP_0664), as in step 8 of module M00004.
(8) D-Erythrose 4-phosphate + Glycerone phosphate <=> Sedoheptulose 1,7-bisphosphate. Sedoheptulose 1,7-bisphosphate <=> Glycerone phosphate + D-Erythrose 4-phosphate (R01829, EC 4.1.2.13). Catalysed by fructose-bisphosphate aldolase, class II: SCIP_1360.
(9) From the product of step 7: D-Erythrose 4-phosphate + D-Fructose 6-phosphate <=> Sedoheptulose 7-phosphate + D-Glyceraldehyde 3-phosphate. Reaction R08575 (SCIP_0663), as in step 7 of module M00004.
(10) From the product of step 8: Sedoheptulose 1,7-bisphosphate <=> Sedoheptulose 7-phosphate. Reaction R01845. No gene is listed for this step.
(11) Sedoheptulose 7-phosphate + D-Glyceraldehyde 3-phosphate <=> D-Ribose 5-phosphate + D-Xylulose 5-phosphate. Reaction R01641 (SCIP_0664), as in step 6 of module M00004.
(12) D-Ribose 5-phosphate <=> D-Ribulose 5-phosphate. Reaction R01056 (SCIP_1017), as in step 5 of module M00004.
(13) From the product of step 11: D-Xylulose 5-phosphate <=> D-Ribulose 5-phosphate. Reaction R01529 (SCIP_0710), as in step 4 of module M00004.
(14) D-Ribulose 5-phosphate <=> D-Ribulose 1,5-bisphosphate. Reaction R01523. No gene is listed for this step.

[Shikimate pathway, phosphoenolpyruvate + erythrose-4P => chorismate (module M00022, partly present)]
(1) Phosphoenolpyruvate + D-Erythrose 4-phosphate <=> 2-Dehydro-3-deoxy-D-arabino-heptonate 7-phosphate. Phosphoenolpyruvate + D-Erythrose 4-phosphate + H2O <=> 2-Dehydro-3-deoxy-D-arabino-heptonate 7-phosphate + Orthophosphate (R01826, EC 2.5.1.54). Catalysed by 3-deoxy-7-phosphoheptulonate synthase: SCIP_0241.
(2) 2-Dehydro-3-deoxy-D-arabino-heptonate 7-phosphate <=> 3-Dehydroquinate. 2-Dehydro-3-deoxy-D-arabino-heptonate 7-phosphate <=> 3-Dehydroquinate + Orthophosphate (R03083, EC 4.2.3.4). Catalysed by shikimate kinase / 3-dehydroquinate synthase: SCIP_0597.
(3) 3-Dehydroquinate <=> 3-Dehydroshikimate. 3-Dehydroquinate <=> 3-Dehydroshikimate + H2O (R03084, EC 4.2.1.10). Catalysed by 3-dehydroquinate dehydratase II: SCIP_0598.
(4) 3-Dehydroshikimate <=> Shikimate. Reaction R02413. No gene is listed for this step.
(5) Shikimate <=> Shikimate 3-phosphate. ATP + Shikimate <=> ADP + Shikimate 3-phosphate (R02412, EC 2.7.1.71). Catalysed by shikimate kinase / 3-dehydroquinate synthase: SCIP_0597.
